451.12 (emmamglass/PATHGENN): Fatty acid biosynthesis
Organism: Legionella micdadei
39 reactions and 34 genes.
The model file names no subsystems; reactions are grouped by the subsystem or pathway that their identifiers have in BiGG, VMH, KEGG or MetaCyc, so a group may be only a fragment of its pathway.
Gene identifiers with a prefix, such as tmc:LMI_0803, appear to be sequence matches in KEGG and can belong to other species.

1. ACCOACr, EC 6.4.1.2
   ATP + Acetyl-CoA + H2CO3 -> Malonyl-CoA + ADP + Phosphate + H+  (cytosol)
   Genes: tmc:LMI_0803 or tmc:LMI_1541 or fus:HMPREF0409_01574 or tmc:LMI_0804 or tmc:LMI_2110

2. FabD, EC 2.3.1.39, 2.3.1.85, 2.3.1.86
   H+ + Malonyl-CoA + ACP <-> CoA + Malonyl-acyl-carrierprotein-  (cytosol)
   Genes: tmc:LMI_1734 or lpp:lpp2498

3. 3-oxo-hexanoyl-[acyl-carrier protein] synthase, EC 2.3.1.179, 2.3.1.180, 2.3.1.41
   Malonyl-acyl-carrierprotein- + Butyryl-ACP <-> CO2 + 3-Oxohexanoyl-[acp] + ACP  (cytosol)
   Genes: tmc:LMI_0475 or tmc:LMI_0672 or cell:CBR65_03450 or tmc:LMI_1731 or tmc:LMI_0474 or tmc:LMI_3007

4. 3-Hydroxyhexanoyl-[Acyl-Carrier Protein] Reductase, EC 1.1.1.100, 2.3.1.85, 2.3.1.86
   D-3-Hydroxyhexanoyl-[acp] + NADP <-> 3-Oxohexanoyl-[acp] + NADPH  (cytosol)
   Genes: fll:EI427_03530 or bli:BL03119 or fpsz:AMR72_10215 or reu:Reut_C6404 or tmp:F9Y86_09830 or mcw:A8L33_07750 or spae:E2C16_07830 or tmc:LMI_1333 or amr:AM1_6363 or tmc:LMI_1733 or tii:DY252_01345 or rge:RGE_41310

5. 3-oxoacyl-[acyl-carrier-protein] synthase, EC 2.3.1.179, 2.3.1.180, 2.3.1.41
   Myristoyl-ACP + Malonyl-acyl-carrierprotein- <-> CO2 + 3-oxohexadecanoyl-acp + ACP  (cytosol)
   Genes: tmc:LMI_0475 or tmc:LMI_0672 or cell:CBR65_03450 or tmc:LMI_1731 or tmc:LMI_0474 or tmc:LMI_3007

6. (3R)-3-Hydroxypalmitoyl-[acyl-carrier-protein]:NADP+ oxidoreductase, EC 1.1.1.100, 2.3.1.85, 2.3.1.86
   R-3-hydroxypalmitoyl-acyl-carrierprotein- + NADP + 2 H+ <-> 3-oxohexadecanoyl-acp + NADPH  (cytosol)
   Genes: fll:EI427_03530 or bli:BL03119 or fpsz:AMR72_10215 or reu:Reut_C6404 or tmp:F9Y86_09830 or mcw:A8L33_07750 or spae:E2C16_07830 or tmc:LMI_1333 or amr:AM1_6363 or tmc:LMI_1733 or tii:DY252_01345 or rge:RGE_41310

7. 3-oxo-decanoyl-[acyl-carrier protein] synthase, EC 2.3.1.179, 2.3.1.180, 2.3.1.41
   Octanoyl-ACP + Malonyl-acyl-carrierprotein- <-> CO2 + 3-oxodecanoyl-acp + ACP  (cytosol)
   Genes: tmc:LMI_0475 or tmc:LMI_0672 or cell:CBR65_03450 or tmc:LMI_1731 or tmc:LMI_0474 or tmc:LMI_3007

8. (3R)-3-Hydroxydecanoyl-[acyl-carrier-protein]:NADP+ oxidoreductase, EC 1.1.1.100, 2.3.1.85, 2.3.1.86
   (R)-3-Hydroxydecanoyl-[acyl-carrier protein] + NADP <-> 3-oxodecanoyl-acp + NADPH + H+  (cytosol)
   Genes: fll:EI427_03530 or bli:BL03119 or fpsz:AMR72_10215 or reu:Reut_C6404 or tmp:F9Y86_09830 or mcw:A8L33_07750 or spae:E2C16_07830 or tmc:LMI_1333 or amr:AM1_6363 or tmc:LMI_1733 or tii:DY252_01345 or rge:RGE_41310

9. Beta-Ketoacyl-Acp Synthetase, EC 2.3.1.179, 2.3.1.180, 2.3.1.41
   Dodecanoyl-ACP + Malonyl-acyl-carrierprotein- <-> CO2 + 3-oxotetradecanoyl-acp + ACP  (cytosol)
   Genes: tmc:LMI_0475 or tmc:LMI_0672 or cell:CBR65_03450 or tmc:LMI_1731 or tmc:LMI_0474 or tmc:LMI_3007

10. 3-Oxo-Meristoyl-[Acyl-Carrier Protein] Reductase, EC 1.1.1.100, 2.3.1.85, 2.3.1.86
   HMA + NADP <-> 3-oxotetradecanoyl-acp + NADPH  (cytosol)
   Genes: fll:EI427_03530 or bli:BL03119 or fpsz:AMR72_10215 or reu:Reut_C6404 or tmp:F9Y86_09830 or mcw:A8L33_07750 or spae:E2C16_07830 or tmc:LMI_1333 or amr:AM1_6363 or tmc:LMI_1733 or tii:DY252_01345 or rge:RGE_41310

11. 3-oxo-octanoyl-[acyl-carrier protein] synthase, EC 2.3.1.179, 2.3.1.180, 2.3.1.41
   H+ + Hexanoyl-ACP + Malonyl-acyl-carrierprotein- <-> CO2 + 3-oxooctanoyl-acp + ACP  (cytosol)
   Genes: tmc:LMI_0475 or tmc:LMI_0672 or cell:CBR65_03450 or tmc:LMI_1731 or tmc:LMI_0474 or tmc:LMI_3007

12. (3R)-3-Hydroxyoctanoyl-[acyl-carrier-protein]:NADP+ oxidoreductase, EC 1.1.1.100, 2.3.1.85, 2.3.1.86
   (R)-3-Hydroxyoctanoyl-[acyl-carrier protein] + NADP <-> 3-oxooctanoyl-acp + NADPH + H+  (cytosol)
   Genes: fll:EI427_03530 or bli:BL03119 or fpsz:AMR72_10215 or reu:Reut_C6404 or tmp:F9Y86_09830 or mcw:A8L33_07750 or spae:E2C16_07830 or tmc:LMI_1333 or amr:AM1_6363 or tmc:LMI_1733 or tii:DY252_01345 or rge:RGE_41310

13. Acetoacetyl-[Acyl-Carrier Protein] Synthase, EC 2.3.1.179, 2.3.1.180, 2.3.1.41
   Acetyl-ACP + Malonyl-acyl-carrierprotein- <-> CO2 + Acetoacetyl-ACP + ACP  (cytosol)
   Genes: tmc:LMI_0475 or tmc:LMI_0672 or cell:CBR65_03450 or tmc:LMI_1731 or tmc:LMI_0474 or tmc:LMI_3007

14. (3R)-3-Hydroxybutanoyl-[acyl-carrier protein]:NADP+ oxidoreductase, EC 1.1.1.100, 2.3.1.85, 2.3.1.86
   (R)-3-Hydroxybutanoyl-[acyl-carrier protein] + NADP <-> Acetoacetyl-ACP + NADPH  (cytosol)
   Genes: fll:EI427_03530 or bli:BL03119 or fpsz:AMR72_10215 or reu:Reut_C6404 or tmp:F9Y86_09830 or mcw:A8L33_07750 or spae:E2C16_07830 or tmc:LMI_1333 or amr:AM1_6363 or tmc:LMI_1733 or tii:DY252_01345 or rge:RGE_41310

15. 3-oxo-dodecanoyl-[acyl-carrier protein] synthase, EC 2.3.1.179, 2.3.1.180, 2.3.1.41
   Decanoyl-ACP + Malonyl-acyl-carrierprotein- <-> CO2 + 3-oxododecanoyl-acp + ACP  (cytosol)
   Genes: tmc:LMI_0475 or tmc:LMI_0672 or cell:CBR65_03450 or tmc:LMI_1731 or tmc:LMI_0474 or tmc:LMI_3007

16. 3-Oxo-Dodecanoyl-[Acyl-Carrier Protein] Reductase, EC 1.1.1.100, 2.3.1.85, 2.3.1.86
   D-3-Hydroxydodecanoyl-[acp] + NADP <-> 3-oxododecanoyl-acp + NADPH  (cytosol)
   Genes: fll:EI427_03530 or bli:BL03119 or fpsz:AMR72_10215 or reu:Reut_C6404 or tmp:F9Y86_09830 or mcw:A8L33_07750 or spae:E2C16_07830 or tmc:LMI_1333 or amr:AM1_6363 or tmc:LMI_1733 or tii:DY252_01345 or rge:RGE_41310

17. 3-Oxoacyl-[Acyl-Carrier-Protein] Synthase Homolog, EC 2.3.1.-, 2.3.1.179, 2.3.1.41
   H+ + hexadecanoyl-acp + Malonyl-acyl-carrierprotein- <-> 3-Oxostearoyl-[acp] + CO2 + ACP  (cytosol)
   Genes: tmc:LMI_0475 or tmc:LMI_0672 or cell:CBR65_03450 or tmc:LMI_1731 or tmc:LMI_0474 or tmc:LMI_3007

18. C-acyltransferase(decarboxylating, oxoacyl- and enoyl-reducing and, EC 1.3.1.10, 2.3.1.85
   Myristoyl-ACP + NADP <-> (2E)-Tetradecenoyl-[acp] + NADPH + 2 H+  (cytosol)
   Genes: tmc:LMI_0465 or tmc:LMI_2296 or tmc:LMI_2619

19. C-acyltransferase(decarboxylating, oxoacyl- and enoyl-reducing), EC 1.3.1.9, 2.3.1.86
   NAD + Myristoyl-ACP <-> NADH + 2 H+ + (2E)-Tetradecenoyl-[acp]  (cytosol)
   Genes: tmc:LMI_2296 or tmc:LMI_2619

20. Fatty-Acid Synthase, EC 2.3.1.85, 2.3.1.86, 4.2.1.59
   HMA <-> H2O + (2E)-Tetradecenoyl-[acp]  (cytosol)
   Genes: mff:MFFC18_40030 or tmc:LMI_0844

21. Fatty-Acid Synthase, EC 2.3.1.85, 2.3.1.86, 4.2.1.58
   (R)-3-Hydroxyoctanoyl-[acyl-carrier protein] <-> H2O + (2E)-Octenoyl-[acp]  (cytosol)
   Genes: mff:MFFC18_40030 or tmc:LMI_0844

22. Enoyl-[Acyl-Carrier-Protein] Reductase (Nadph) (N-C8:0), EC 1.3.1.10, 1.3.1.39, 2.3.1.85
   (2E)-Octenoyl-[acp] + NADPH + H+ <-> Octanoyl-ACP + NADP  (cytosol)
   Genes: tmc:LMI_0465 or tmc:LMI_2296 or tmc:LMI_2619

23. Trans Oct-2-Enoyl-[Acp] Reductase, EC 1.3.1.9, 2.3.1.86
   NAD + Octanoyl-ACP <-> NADH + H+ + (2E)-Octenoyl-[acp]  (cytosol)
   Genes: tmc:LMI_2296 or tmc:LMI_2619

24. Fatty-Acid Synthase, EC 2.3.1.85, 2.3.1.86, 4.2.1.58
   D-3-Hydroxyhexanoyl-[acp] <-> H2O + (2E)-Hexenoyl-[acp]  (cytosol)
   Genes: mff:MFFC18_40030 or tmc:LMI_0844

25. Enoyl-[Acyl-Carrier-Protein] Reductase (Nadph) (N-C6:0), EC 1.3.1.10, 1.3.1.39, 2.3.1.85
   (2E)-Hexenoyl-[acp] + NADPH + H+ <-> Hexanoyl-ACP + NADP  (cytosol)
   Genes: tmc:LMI_0465 or tmc:LMI_2296 or tmc:LMI_2619

26. Trans Hex-2-Enoyl-[Acp]-Reductase, EC 1.3.1.9, 2.3.1.86
   NAD + Hexanoyl-ACP <-> NADH + H+ + (2E)-Hexenoyl-[acp]  (cytosol)
   Genes: tmc:LMI_2296 or tmc:LMI_2619

27. Fatty-Acid Synthase, EC 2.3.1.85, 2.3.1.86, 4.2.1.58
   (R)-3-Hydroxydecanoyl-[acyl-carrier protein] <-> H2O + H+ + (2E)-Decenoyl-[acp]  (cytosol)
   Genes: mff:MFFC18_40030 or tmc:LMI_0844

28. Enoyl-[Acyl-Carrier-Protein] Reductase (Nadph) (N-C10:0), EC 1.3.1.10, 2.3.1.85
   (2E)-Decenoyl-[acp] + NADPH + 2 H+ <-> Decanoyl-ACP + NADP  (cytosol)
   Genes: tmc:LMI_0465 or tmc:LMI_2296 or tmc:LMI_2619

29. 2enoyl-acp reductase (c10:0), EC 1.3.1.9, 2.3.1.86
   NAD + Decanoyl-ACP <-> NADH + 2 H+ + (2E)-Decenoyl-[acp]  (cytosol)
   Genes: tmc:LMI_2296 or tmc:LMI_2619

30. Crotonoyl-[Acyl-Carrier-Protein] Hydratase, EC 4.2.1.58
   (R)-3-Hydroxybutanoyl-[acyl-carrier protein] <-> H2O + But-2-enoyl-[acyl-carrier protein]  (cytosol)
   Genes: mff:MFFC18_40030 or tmc:LMI_0844

31. Enoyl-[Acyl-Carrier-Protein] Reductase (Nadph) (N-C4:0), EC 1.3.1.10
   But-2-enoyl-[acyl-carrier protein] + NADPH + 2 H+ <-> Butyryl-ACP + NADP  (cytosol)
   Genes: tmc:LMI_0465 or tmc:LMI_2296 or tmc:LMI_2619

32. 2enoyl-acp reductase (c4:0), EC 1.3.1.9, 2.3.1.86
   NAD + Butyryl-ACP <-> NADH + 2 H+ + But-2-enoyl-[acyl-carrier protein]  (cytosol)
   Genes: tmc:LMI_2296 or tmc:LMI_2619

33. Fatty-Acid Synthase, EC 2.3.1.85, 2.3.1.86, 4.2.1.58
   D-3-Hydroxydodecanoyl-[acp] <-> H2O + (2E)-Dodecenoyl-[acp]  (cytosol)
   Genes: mff:MFFC18_40030 or tmc:LMI_0844

34. Enoyl-[Acyl-Carrier-Protein] Reductase (Nadph) (N-C12:0), EC 1.3.1.10, 1.3.1.39, 2.3.1.85
   (2E)-Dodecenoyl-[acp] + NADPH + 2 H+ <-> NADP + Dodecanoyl-ACP  (cytosol)
   Genes: tmc:LMI_0465 or tmc:LMI_2296 or tmc:LMI_2619

35. Trans Dodec-2-Enoyl-[Acp] Reductase, EC 1.3.1.9, 2.3.1.86
   NAD + Dodecanoyl-ACP <-> NADH + 2 H+ + (2E)-Dodecenoyl-[acp]  (cytosol)
   Genes: tmc:LMI_2296 or tmc:LMI_2619

36. Fatty-Acid Synthase, EC 2.3.1.85, 2.3.1.86, 4.2.1.61
   2 H+ + R-3-hydroxypalmitoyl-acyl-carrierprotein- <-> H2O + (2E)-Hexadecenoyl-[acp]  (cytosol)
   Genes: mff:MFFC18_40030 or tmc:LMI_0844

37. Hexadecanoyl-[Acyl-Carrier Protein:Malonyl-Coa, EC 1.3.1.10, 2.3.1.85
   (2E)-Hexadecenoyl-[acp] + NADPH + H+ <-> hexadecanoyl-acp + NADP  (cytosol)
   Genes: tmc:LMI_0465 or tmc:LMI_2296 or tmc:LMI_2619

38. 2enoyl-acp reductase (c16:0), EC 1.3.1.9, 2.3.1.86
   NAD + hexadecanoyl-acp <-> NADH + H+ + (2E)-Hexadecenoyl-[acp]  (cytosol)
   Genes: tmc:LMI_2296 or tmc:LMI_2619

39. Acyl-Coenzyme A Ligase, EC 6.2.1.3
   Palmitate + ATP + CoA -> PPi + AMP + H+ + Palmitoyl-CoA  (cytosol)
   Genes: pchi:PC41400_07750 or tmc:LMI_1483 or cdy:F3K33_18190 or bgm:CAL15_20670

Genes: tmc:LMI_0803, tmc:LMI_1541, fus:HMPREF0409_01574, tmc:LMI_0804, tmc:LMI_2110, fll:EI427_03530, bli:BL03119, fpsz:AMR72_10215, reu:Reut_C6404, tmp:F9Y86_09830, mcw:A8L33_07750, spae:E2C16_07830, tmc:LMI_1333, amr:AM1_6363, tmc:LMI_1733, tii:DY252_01345, rge:RGE_41310, tmc:LMI_0465, tmc:LMI_2296, tmc:LMI_2619, mff:MFFC18_40030, tmc:LMI_0844, tmc:LMI_0475, tmc:LMI_0672, cell:CBR65_03450, tmc:LMI_1731, tmc:LMI_0474, tmc:LMI_3007, pchi:PC41400_07750, tmc:LMI_1483, cdy:F3K33_18190, bgm:CAL15_20670, tmc:LMI_1734, lpp:lpp2498